model_Formicicum_BIT2 (pg42876/Formicicum_project): tRNA charging
Organism: an organism or community that the file does not name
21 reactions and 20 genes.
The model file names no subsystems; reactions are grouped by the subsystem or pathway that their identifiers have in BiGG, VMH, KEGG or MetaCyc, so a group may be only a fragment of its pathway.

- ATP + TRNA(Met) + L-Methionine -> AMP + Diphosphate + L-Methionyl-tRNA (Met) in the cytosol. atp_c + met__L_c + trnamet_c → amp_c + mettrna_c + ppi_c (EC 6.1.1.10), encoded by EKF84930.
- ATP + L-Glutamine + TRNA(Gln) -> AMP + Diphosphate + L-Glutaminyl-tRNA(Gln) in the cytosol. atp_c + gln__L_c + trnagln_c → amp_c + glntrna_c + ppi_c (EC 6.1.1.18), encoded by EKF85906.
- TRNA(Gly) + ATP + Glycine -> AMP + Diphosphate + Glycyl-tRNA(Gly) in the cytosol. atp_c + gly_c + trnagly_c → amp_c + glytrna_c + ppi_c (EC 6.1.1.14), encoded by EKF84686.
- ATP + L-Serine + TRNA(Ser) -> AMP + Diphosphate + L-Seryl-tRNA(Ser) in the cytosol. atp_c + ser__L_c + trnaser_c → amp_c + ppi_c + sertrna_c (EC 6.1.1.11), encoded by EKF84634.
- L-Proline + ATP + TRNA(Pro) -> AMP + Diphosphate + L-Prolyl-tRNA(Pro) in the cytosol. atp_c + pro__L_c + trnapro_c → amp_c + ppi_c + protrna_c (EC 6.1.1.15), encoded by EKF86449.
- TRNA(Thr) + ATP + L-Threonine -> AMP + Diphosphate + L-Threonyl-tRNA(Thr) in the cytosol. atp_c + thr__L_c + trnathr_c → amp_c + ppi_c + thrtrna_c (EC 6.1.1.3), encoded by EKF86960.
- L-Alanine + ATP + TRNA(Ala) -> AMP + Diphosphate + L-Alanyl-tRNA(Ala) in the cytosol. ala__L_c + atp_c + trnaala_c → alatrna_c + amp_c + ppi_c (EC 6.1.1.7), encoded by EKF85188.
- L-Tyrosine + ATP + TRNA(Tyr) -> AMP + Diphosphate + L-Tyrosyl-tRNA(Tyr) in the cytosol. atp_c + trnatyr_c + tyr__L_c → amp_c + ppi_c + tyrtrna_c (EC 6.1.1.1), encoded by EKF85390.
- L-Aspartate + ATP + TRNA(Asp) -> AMP + Diphosphate + L-Aspartyl-tRNA(Asp) in the cytosol. asp__L_c + atp_c + trnaasp_c → amp_c + asptrna_c + ppi_c (EC 6.1.1.12, 6.1.1.23), encoded by EKF84949.
- L-Cysteine + ATP + TRNA(Cys) -> AMP + Diphosphate + L-Cysteinyl-tRNA(Cys) in the cytosol. atp_c + cys__L_c + trnacys_c → amp_c + cystrna_c + ppi_c (EC 6.1.1.15, 6.1.1.16), encoded by EKF85065.
- TRNA(Val) + L-Valine + ATP -> AMP + Diphosphate + L-Valyl-tRNA(Val) in the cytosol. atp_c + trnaval_c + val__L_c → amp_c + ppi_c + valtrna_c (EC 6.1.1.9), encoded by EKF86854 or EKF86403 or EKF87032.
- TRNA(Ile) + ATP + L-Isoleucine -> AMP + Diphosphate + L-Isoleucyl-tRNA(Ile) in the cytosol. atp_c + ile__L_c + trnaile_c → amp_c + iletrna_c + ppi_c (EC 6.1.1.5), encoded by EKF86854 or EKF86301 or EKF86403 or EKF86980 or EKF87032.
- TRNA(Leu) + ATP + L-Leucine -> AMP + Diphosphate + L-Leucyl-tRNA(Leu) in the cytosol. atp_c + leu__L_c + trnaleu_c → amp_c + leutrna_c + ppi_c (EC 6.1.1.4), encoded by EKF86854 or EKF87032.
- ATP + L-Phenylalanine + TRNA(Phe) -> AMP + Diphosphate + L-Phenylalanyl-tRNA(Phe) in the cytosol. atp_c + phe__L_c + trnaphe_c → amp_c + phetrna_c + ppi_c (EC 6.1.1.20), encoded by (EKF86405 and EKF85007) or EKF86405 or EKF85007.
- ATP + TRNA(Lys) + L-Lysine -> AMP + Diphosphate + L-Lysine-tRNA (Lys) in the cytosol. atp_c + lys__L_c + trnalys_c → amp_c + lystrna_c + ppi_c (EC 6.1.1.6), encoded by EKF84949 or EKF87074.
- ATP + TRNA Asn + L-Asparagine -> L-Asparaginyl-tRNA(Asn) + AMP + Diphosphate in the mitochondria. asn__L_m + atp_m + trnaasn_m → amp_m + asntrna_m + ppi_m (EC 6.1.1.22), encoded by EKF84949.
- L-Arginine + TRNA(Arg) + ATP -> AMP + Diphosphate + L-Arginyl-tRNA(Arg) in the cytosol. arg__L_c + atp_c + trnaarg_c → amp_c + argtrna_c + ppi_c (EC 6.1.1.19), encoded by EKF86957.
- TRNA(His) + ATP + L-Histidine -> AMP + Diphosphate + L-Histidyl-tRNA(His) in the cytosol. atp_c + his__L_c + trnahis_c → amp_c + histrna_c + ppi_c (EC 6.1.1.21), encoded by EKF85505.
- ATP + TRNA(Lys) + L-Lysine -> L-Lysine-tRNA (Lys) + AMP + Diphosphate in the mitochondria. atp_m + lys__L_m + trnalys_m → amp_m + lystrna_m + ppi_m (EC 6.1.1.6), encoded by EKF84949.
- ATP + TRNA(Arg) + L-Arginine -> AMP + L-Arginyl-tRNA(Arg) + Diphosphate in the mitochondria. arg__L_m + atp_m + trnaarg_m → amp_m + argtrna_m + ppi_m (EC 6.1.1.19), encoded by EKF86957.
- L-Asparagine + ATP + TRNA Asn -> AMP + Diphosphate + L-Asparaginyl-tRNA(Asn) in the cytosol. asn__L_c + atp_c + trnaasn_c → amp_c + asntrna_c + ppi_c (EC 6.1.1.22), encoded by EKF84949.